One subsystem of Model Exported from COBRA Toolbox (emilpaulitz/PCM), a genome-scale metabolic model of an organism or community that the file does not name: 21 reactions and 5 genes.

1. 2-Formamido-5-phospo-ribosyl acetamide cyclo-ligase, EC 6.3.3.1
   Adenosine 5-triphosphate + 5-phosphoribosyl-N-formyl glycineamidine + 2.39292 prot_G00696 -> Adenosine 5-diphosphate + Orthophosphate + H+, proton + 5-Aminoimidazole ribonucleotide  (chloroplast)
   Genes: ATYo_0_3G50090
   Rhea 23032, 23033; KEGG R04208; MetaNetX MNXR108734

2. thiamin diphosphate phosphohydrolase (reversible), EC 3.6.1.15
   Orthophosphate + H+, proton + Thiamin monophosphate + 0.447846 prot_standard -> H2O, water + ThPP, Thiamine pyrophosphate  (chloroplast)
   Rhea 27998, 27999; KEGG R00615; MetaNetX MNXR104756
   Note: Enzyme unknown. Rxn required for thiamine metabolism

3. thiamin diphosphate phosphohydrolase, EC 3.6.1.15
   H2O, water + ThPP, Thiamine pyrophosphate + 0.447846 prot_standard -> Orthophosphate + H+, proton + Thiamin monophosphate  (chloroplast)
   Rhea 27998, 27999; KEGG R00615; MetaNetX MNXR104756
   Note: Enzyme unknown. Rxn required for thiamine metabolism

4. 2-methyl-4-amino-5-hydroxymethylpyrimidine-diphosphate:4-methyl-5-(2-phosphoethyl)-thiazole 2-methyl-4-aminopyridine-5-methenyltransferase, EC 2.5.1.3
   H+, proton + 4-Methyl-5-(2-phosphooxyethyl)thiazole + 4-Amino-5-hydroxymethyl-2-methylpyrimidine diphosphate + 3.98039 prot_Q5M731 -> Diphosphate, Pyrophosphate + Thiamin monophosphate  (chloroplast)
   Genes: At1g22940
   Rhea 22328, 22329; KEGG R03223; MetaNetX MNXR188922
   Note: Imported from aragem model, gpr from Uniprot

5. 2-methyl-4-amino-5-hydroxymethylpyrimidine-diphosphate:2-(2-carboxy-4-methylthiazol-5-yl)ethyl phosphate 2-methyl-4-aminopyrimidine-5-methenyltransferase (reversible), EC 2.5.1.3
   Diphosphate, Pyrophosphate + H+, proton + Thiamin monophosphate + CO2, carbon dioxide + 3.98039 prot_Q5M731 -> 4-Amino-5-hydroxymethyl-2-methylpyrimidine diphosphate + 2-(2-Carboxy-4-methylthiazol-5-yl)ethyl phosphate  (chloroplast)
   Genes: At1g22940
   Rhea 47848, 47849; KEGG R10712; MetaNetX MNXR114031

6. 2-methyl-4-amino-5-hydroxymethylpyrimidine-diphosphate:2-(2-carboxy-4-methylthiazol-5-yl)ethyl phosphate 2-methyl-4-aminopyrimidine-5-methenyltransferase, EC 2.5.1.3
   4-Amino-5-hydroxymethyl-2-methylpyrimidine diphosphate + 2-(2-Carboxy-4-methylthiazol-5-yl)ethyl phosphate + 3.98039 prot_Q5M731 -> Diphosphate, Pyrophosphate + H+, proton + Thiamin monophosphate + CO2, carbon dioxide  (chloroplast)
   Genes: At1g22940
   Rhea 47848, 47849; KEGG R10712; MetaNetX MNXR114031

7. ATP:4-amino-5-hydroxymethyl-2-methylpyrimidine 5-phosphotransferase, EC 2.7.1.49
   Adenosine 5-triphosphate + H+, proton + 4-Amino-5-hydroxymethyl-2-methylpyrimidine + 344.525 prot_Q5M731 -> Adenosine 5-diphosphate + 4-Amino-2-methyl-5-(phosphooxymethyl)pyrimidine  (chloroplast)
   Genes: At1g22940
   Rhea 23096, 23097; KEGG R03471; MetaNetX MNXR188235
   Note: Imported from aragem model, gpr from Uniprot

8. 5-amino-1-(5-phospho-D-ribosyl)imidazole formate-lyase (decarboxylating, 4-amino-2-methyl-5-phosphomethylpyrimidine-forming) (reversible), EC 4.1.99.17
   Formate + L-Methionine + H+, proton + CO + 4-Amino-2-methyl-5-(phosphooxymethyl)pyrimidine + 5'-Deoxyadenosine + 0.991049 prot_O82392 -> 5-Aminoimidazole ribonucleotide + S-Adenosylmethionine  (chloroplast)
   Genes: At2g29630
   Rhea 24840, 24841; KEGG R03472; MetaNetX MNXR108194

9. 5-amino-1-(5-phospho-D-ribosyl)imidazole formate-lyase (decarboxylating, 4-amino-2-methyl-5-phosphomethylpyrimidine-forming), EC 4.1.99.17
   5-Aminoimidazole ribonucleotide + S-Adenosylmethionine + 1.45132 prot_O82392 -> Formate + L-Methionine + H+, proton + CO + 4-Amino-2-methyl-5-(phosphooxymethyl)pyrimidine + 5'-Deoxyadenosine  (chloroplast)
   Genes: At2g29630
   Rhea 24840, 24841; KEGG R03472; MetaNetX MNXR108194

10. NAD+:glycine ADP-D-ribosyltransferase (dehydroalanine-producing), EC 2.4.2.60
   Glycine + H+, proton + [Protein]-L-cysteine + NAD+ + 1.22095 prot_Q38814 -> 3 H2O, water + Nicotinamide + ADP-5-ethyl-4-methylthiazole-2-carboxylate + [Protein]-dehydroalanine  (chloroplast)
   Genes: At5g54770
   KEGG R10685; MetaNetX MNXR139808

11. thiamin hydrolase, EC 3.5.99.2
   H2O, water + Thiamine + 0.447846 prot_standard -> H+, proton + 4-Amino-5-hydroxymethyl-2-methylpyrimidine + 5-(2-Hydroxyethyl)-4-methylthiazole  (chloroplast)
   Rhea 17509, 17510; KEGG R02133; MetaNetX MNXR104901
   Note: Evidence and GPR from Uniprot or BRENDA

12. (reversible)
   Adenosine 5-monophosphate + 2 H+, proton + 2-(2-Carboxy-4-methylthiazol-5-yl)ethyl phosphate + 0.730471 prot_Q38814 -> H2O, water + ADP-5-ethyl-4-methylthiazole-2-carboxylate  (chloroplast)
   Genes: At5g54770
   KEGG R10711; MetaNetX MNXR139812

13. thiamin monophosphate phosphohydrolase, EC 3.1.3.1, 3.1.3.100, 3.1.3.2
   H2O, water + Thiamin monophosphate + 0.447846 prot_standard -> Orthophosphate + Thiamine  (chloroplast)
   Rhea 47948, 47949; KEGG R02135; MetaNetX MNXR104823
   Note: Imported from aragem model, gpr from Uniprot

14. ATP:thiamine diphosphotransferase, EC 2.7.6.2
   Adenosine 5-triphosphate + Thiamine + 0.447846 prot_standard -> Adenosine 5-monophosphate + ThPP, Thiamine pyrophosphate + H+, proton  (chloroplast)
   Rhea 11576, 11577; KEGG R00619; MetaNetX MNXR104886
   Note: Evidence and GPR from Uniprot or BRENDA

15. unknown reaction; added to make thiamine phostphate biosynthesis possible
   H+, proton + [Protein]-dehydroalanine + Hydrosulfide + 0.447846 prot_standard -> [Protein]-L-cysteine  (chloroplast)

16. R10711
   H2O, water + ADP-5-ethyl-4-methylthiazole-2-carboxylate + 1.21148 prot_Q38814 -> Adenosine 5-monophosphate + 2 H+, proton + 2-(2-Carboxy-4-methylthiazol-5-yl)ethyl phosphate  (chloroplast)
   Genes: At5g54770
   KEGG R10711; MetaNetX MNXR139812

17. ATP:4-methyl-5-(2-hydroxyethyl)thiazole 2-phosphotransferase, EC 2.7.1.50
   Adenosine 5-triphosphate + 5-(2-Hydroxyethyl)-4-methylthiazole + 0.447846 prot_standard -> Adenosine 5-diphosphate + H+, proton + 4-Methyl-5-(2-phosphooxyethyl)thiazole  (chloroplast)
   Rhea 24212, 24213; KEGG R04448; MetaNetX MNXR100611
   Note: Evidence and GPR from Uniprot or BRENDA

18. ATP:4-amino-2-methyl-5-phosphomethylpyrimidine phosphotransferase, EC 2.7.4.7
   Adenosine 5-triphosphate + 4-Amino-2-methyl-5-(phosphooxymethyl)pyrimidine + 0.447846 prot_standard -> Adenosine 5-diphosphate + 2 H+, proton + 4-Amino-5-hydroxymethyl-2-methylpyrimidine diphosphate  (chloroplast)
   Rhea 19893, 19894; KEGG R04509; MetaNetX MNXR103045
   Note: Imported from aragem model, gpr from Uniprot

19. ATP:thiamin-phosphate phosphotransferase, EC 2.7.4.16
   Adenosine 5-triphosphate + Thiamin monophosphate + 0.447846 prot_standard -> Adenosine 5-diphosphate + ThPP, Thiamine pyrophosphate  (chloroplast)
   Rhea 15913, 15914; KEGG R00617; MetaNetX MNXR104907
   Note: Evidence and GPR from Uniprot or BRENDA

20. L-cysteine:[enzyme]-cysteine sulfurtransferase, EC 2.8.1.7
   Cysteine + [Enzyme]-cysteine + 0.779852 prot_G00179 -> L-Alanine + [Enzyme]-S-sulfanylcysteine  (chloroplast)
   Genes: ATYo_0_1G17460
   KEGG R07460; MetaNetX MNXR111094

21. L-cysteine:[enzyme]-cysteine sulfurtransferase (reversible), EC 2.8.1.7
   L-Alanine + [Enzyme]-S-sulfanylcysteine + 0.779852 prot_G00179 -> Cysteine + [Enzyme]-cysteine  (chloroplast)
   Genes: ATYo_0_1G17460
   KEGG R07460; MetaNetX MNXR111094

Genes: ATYo_0_3G50090, At1g22940, At2g29630, ATYo_0_1G17460, At5g54770

Subsystem: Thiamine metabolism